One subsystem of EMBL GEMs Cloacibacillus evryensis DSM 19522, a genome-scale metabolic model of Cloacibacillus evryensis DSM 19522: 131 reactions and 14 genes.
The model file names no subsystems; reactions are grouped by the subsystem or pathway that their identifiers have in BiGG, VMH, KEGG or MetaCyc, so a group may be only a fragment of its pathway.

1. 2-acyl-glycerophospho-ethanolamine acyltransferase (n-C12:0)
   2-Acyl-sn-glycero-3-phosphoethanolamine (n-C12:0) + ATP + Dodecanoate (n-C12:0) → AMP + Phosphatidylethanolamine (didodecanoyl, n-C12:0) + Diphosphate  (cytosol)
   Genes: CLOEV_RS01385 [WP_008708929_1] or WP_084482166.1

2. 2-acyl-glycerophospho-ethanolamine acyltransferase (n-C16:0), EC 2.3.1.40
   2-Acyl-sn-glycero-3-phosphoethanolamine (n-C16:0) + ATP + Hexadecanoate (n-C16:0) → AMP + Phosphatidylethanolamine (dihexadecanoyl, n-C16:0) + Diphosphate  (cytosol)
   Genes: CLOEV_RS01385 [WP_008708929_1] or WP_084482166.1

3. 2-acyl-glycerophospho-ethanolamine acyltransferase (n-C18:0), EC 2.3.1.40
   2-Acyl-sn-glycero-3-phosphoethanolamine (n-C18:0) + ATP + Octadecanoate (n-C18:0) → AMP + Phosphatidylethanolamine (dioctadecanoyl, n-C18:0) + Diphosphate  (cytosol)
   Genes: CLOEV_RS01385 [WP_008708929_1] or WP_084482166.1

4. 2-acyl-glycerophospho-glycerol acyltransferase (n-C12:0)
   2-Acyl-sn-glycero-3-phosphoglycerol (n-C12:0) + ATP + Dodecanoate (n-C12:0) → AMP + Phosphatidylglycerol (didodecanoyl, n-C12:0) + Diphosphate  (cytosol)
   Genes: CLOEV_RS01385 [WP_008708929_1] or WP_084482166.1

5. 2-acyl-glycerophospho-glycerol acyltransferase (n-C16:0)
   2-Acyl-sn-glycero-3-phosphoglycerol (n-C16:0) + ATP + Hexadecanoate (n-C16:0) → AMP + Phosphatidylglycerol (dihexadecanoyl, n-C16:0) + Diphosphate  (cytosol)
   Genes: CLOEV_RS01385 [WP_008708929_1] or WP_084482166.1

6. 2-acyl-glycerophospho-glycerol acyltransferase (n-C18:0)
   2-Acyl-sn-glycero-3-phosphoglycerol (n-C18:0) + ATP + Octadecanoate (n-C18:0) → AMP + Phosphatidylglycerol (dioctadecanoyl, n-C18:0) + Diphosphate  (cytosol)
   Genes: CLOEV_RS01385 [WP_008708929_1] or WP_084482166.1

7. Acyl-(acyl carrier protein):phosphate acyltransferase (C12:0)
   Dodecanoyl-ACP (n-C12:0ACP) + H+ + Phosphate → Acyl carrier protein + Dodecanoly-phosphate (n-C12:0)  (cytosol)
   Genes: plsX [WP_034442436_1]

8. Acyl-phosphate:glycerol-3-phosphate acyltransferase (C12:0)
   Dodecanoly-phosphate (n-C12:0) + Glycerol 3-phosphate → 1-dodecanoyl-sn-glycerol 3-phosphate + H+ + Phosphate  (cytosol)
   Genes: plsY [WP_008712613_1]

9. 1-tetradecanoyl-sn-glycerol 3-phosphate O-acyltransferase (n-C12:0), EC 2.3.1.51
   1-dodecanoyl-sn-glycerol 3-phosphate + Dodecanoyl-ACP (n-C12:0ACP) → Acyl carrier protein + 1,2-didodecanoyl-sn-glycerol 3-phosphate  (cytosol)

10. CDP-diacylglycerol synthetase (n-C12:0), EC 2.7.7.41
   CTP + H+ + 1,2-didodecanoyl-sn-glycerol 3-phosphate → CDP-1,2-didodecanoylglycerol + Diphosphate  (cytosol)
   Genes: WP_008711724.1 or CLOEV_RS05770 [WP_034442468_1]

11. Phosphatidylglycerol synthase (n-C12:0), EC 2.7.8.5
   CDP-1,2-didodecanoylglycerol + Glycerol 3-phosphate → CMP + H+ + Phosphatidylglycerophosphate (didodecanoyl, n-C12:0)  (cytosol)
   Genes: pgsA [WP_008712612_1]

12. Phosphatidylserine syntase (n-C12:0), EC 2.7.8.8
   CDP-1,2-didodecanoylglycerol + L-Serine → CMP + H+ + Phosphatidylserine (didodecanoyl, n-C12:0)  (cytosol)
   Genes: pssA [WP_008711052_1]

13. Phosphatidylserine decarboxylase (n-C12:0), EC 4.1.1.65
   H+ + Phosphatidylserine (didodecanoyl, n-C12:0) → CO2 + Phosphatidylethanolamine (didodecanoyl, n-C12:0)  (cytosol)
   Genes: CLOEV_RS05085 [WP_034442313_1]

14. Acyl-(acyl carrier protein):phosphate acyltransferase (C14:0)
   H+ + Myristoyl-ACP (n-C14:0ACP) + Phosphate → Acyl carrier protein + Tetradecanoyl-phosphate (n-C14:0)  (cytosol)
   Genes: plsX [WP_034442436_1]

15. Acyl-phosphate:glycerol-3-phosphate acyltransferase (C14:0)
   Glycerol 3-phosphate + Tetradecanoyl-phosphate (n-C14:0) → 1-tetradecanoyl-sn-glycerol 3-phosphate + H+ + Phosphate  (cytosol)
   Genes: plsY [WP_008712613_1]

16. 1-tetradecanoyl-sn-glycerol 3-phosphate O-acyltransferase (n-C14:0), EC 2.3.1.51
   1-tetradecanoyl-sn-glycerol 3-phosphate + Myristoyl-ACP (n-C14:0ACP) → Acyl carrier protein + 1,2-ditetradecanoyl-sn-glycerol 3-phosphate  (cytosol)

17. CDP-diacylglycerol synthetase (n-C14:0), EC 2.7.7.41
   CTP + H+ + 1,2-ditetradecanoyl-sn-glycerol 3-phosphate → CDP-1,2-ditetradecanoylglycerol + Diphosphate  (cytosol)
   Genes: WP_008711724.1 or CLOEV_RS05770 [WP_034442468_1]

18. Phosphatidylglycerol synthase (n-C14:0)
   CDP-1,2-ditetradecanoylglycerol + Glycerol 3-phosphate → CMP + H+ + Phosphatidylglycerophosphate (ditetradecanoyl, n-C14:0)  (cytosol)
   Genes: pgsA [WP_008712612_1]

19. Phosphatidylserine syntase (n-C14:0)
   CDP-1,2-ditetradecanoylglycerol + L-Serine → CMP + H+ + Phosphatidylserine (ditetradecanoyl, n-C14:0)  (cytosol)
   Genes: pssA [WP_008711052_1]

20. Phosphatidylserine decarboxylase (n-C14:0)
   H+ + Phosphatidylserine (ditetradecanoyl, n-C14:0) → CO2 + Phosphatidylethanolamine (ditetradecanoyl, n-C14:0)  (cytosol)
   Genes: CLOEV_RS05085 [WP_034442313_1]

21. Acyl-(acyl carrier protein):phosphate acyltransferase (C14:1)
   H+ + Phosphate + Cis-tetradec-7-enoyl-[acyl-carrier protein] (n-C14:1) → Acyl carrier protein + Tetradecanoyl-phosphate (n-C14:1)  (cytosol)
   Genes: plsX [WP_034442436_1]

22. Acyl-phosphate:glycerol-3-phosphate acyltransferase (C14:1)
   Glycerol 3-phosphate + Tetradecanoyl-phosphate (n-C14:1) → 1-tetradec-7-enoyl-sn-glycerol 3-phosphate + H+ + Phosphate  (cytosol)
   Genes: plsY [WP_008712613_1]

23. 1-tetradec-7-enoyl-sn-glycerol 3-phosphate O-acyltransferase (n-C14:1), EC 2.3.1.51
   1-tetradec-7-enoyl-sn-glycerol 3-phosphate + Cis-tetradec-7-enoyl-[acyl-carrier protein] (n-C14:1) → Acyl carrier protein + 1,2-ditetradec-7-enoyl-sn-glycerol 3-phosphate  (cytosol)

24. CDP-diacylglycerol synthetase (n-C14:1), EC 2.7.7.41
   CTP + H+ + 1,2-ditetradec-7-enoyl-sn-glycerol 3-phosphate → CDP-1,2-ditetradec-7-enoylglycerol + Diphosphate  (cytosol)
   Genes: WP_008711724.1

25. Phosphatidylglycerol synthase (n-C14:1)
   CDP-1,2-ditetradec-7-enoylglycerol + Glycerol 3-phosphate → CMP + H+ + Phosphatidylglycerophosphate (ditetradec-7-enoyl, n-C14:1)  (cytosol)
   Genes: pgsA [WP_008712612_1]

26. Phosphatidylserine syntase (n-C14:1)
   CDP-1,2-ditetradec-7-enoylglycerol + L-Serine → CMP + H+ + Phosphatidylserine (ditetradec-7-enoyl, n-C14:1)  (cytosol)
   Genes: pssA [WP_008711052_1]

27. Phosphatidylserine decarboxylase (n-C14:1)
   H+ + Phosphatidylserine (ditetradec-7-enoyl, n-C14:1) → CO2 + Phosphatidylethanolamine (ditetradec-7-enoyl, n-C14:1)  (cytosol)
   Genes: CLOEV_RS05085 [WP_034442313_1]

28. Acyl-(acyl carrier protein):phosphate acyltransferase (C16:0)
   H+ + Palmitoyl-ACP (n-C16:0ACP) + Phosphate → Acyl carrier protein + Hexadecanoyl-phosphate (n-C16:0)  (cytosol)
   Genes: plsX [WP_034442436_1]

29. Acyl-phosphate:glycerol-3-phosphate acyltransferase (C16:0)
   Glycerol 3-phosphate + Hexadecanoyl-phosphate (n-C16:0) → 1-hexadecanoyl-sn-glycerol 3-phosphate + H+ + Phosphate  (cytosol)
   Genes: plsY [WP_008712613_1]

30. 1-hexadecanoyl-sn-glycerol 3-phosphate O-acyltransferase (n-C16:0), EC 2.3.1.51
   1-hexadecanoyl-sn-glycerol 3-phosphate + Palmitoyl-ACP (n-C16:0ACP) → Acyl carrier protein + 1,2-dihexadecanoyl-sn-glycerol 3-phosphate  (cytosol)
   Genes: WP_083829571.1

31. CDP-diacylglycerol synthetase (n-C16:0), EC 2.7.7.41
   CTP + H+ + 1,2-dihexadecanoyl-sn-glycerol 3-phosphate → CDP-1,2-dihexadecanoylglycerol + Diphosphate  (cytosol)
   Genes: WP_008711724.1 or CLOEV_RS05770 [WP_034442468_1]

32. Phosphatidylglycerol synthase (n-C16:0), EC 2.7.8.5
   CDP-1,2-dihexadecanoylglycerol + Glycerol 3-phosphate → CMP + H+ + Phosphatidylglycerophosphate (dihexadecanoyl, n-C16:0)  (cytosol)
   Genes: pgsA [WP_008712612_1]

33. Phosphatidylserine syntase (n-C16:0), EC 2.7.8.8
   CDP-1,2-dihexadecanoylglycerol + L-Serine → CMP + H+ + Phosphatidylserine (dihexadecanoyl, n-C16:0)  (cytosol)
   Genes: pssA [WP_008711052_1]

34. Phosphatidylserine decarboxylase (n-C16:0), EC 4.1.1.65
   H+ + Phosphatidylserine (dihexadecanoyl, n-C16:0) → CO2 + Phosphatidylethanolamine (dihexadecanoyl, n-C16:0)  (cytosol)
   Genes: CLOEV_RS05085 [WP_034442313_1]

35. Acyl-(acyl carrier protein):phosphate acyltransferase (C16:1)
   H+ + Cis-hexadec-9-enoyl-[acyl-carrier protein] (n-C16:1) + Phosphate → Acyl carrier protein + Hexadecanoyl-phosphate (n-C16:1)  (cytosol)
   Genes: plsX [WP_034442436_1]

36. Acyl-phosphate:glycerol-3-phosphate acyltransferase (C16:1)
   Glycerol 3-phosphate + Hexadecanoyl-phosphate (n-C16:1) → 1-hexadec-9-enoyl-sn-glycerol 3-phosphate + H+ + Phosphate  (cytosol)
   Genes: plsY [WP_008712613_1]

37. 1-hexadec-7-enoyl-sn-glycerol 3-phosphate O-acyltransferase (n-C16:1), EC 2.3.1.51
   1-hexadec-9-enoyl-sn-glycerol 3-phosphate + Cis-hexadec-9-enoyl-[acyl-carrier protein] (n-C16:1) → Acyl carrier protein + 1,2-dihexadec-9-enoyl-sn-glycerol 3-phosphate  (cytosol)
   Genes: WP_083829571.1

38. CDP-diacylglycerol synthetase (n-C16:1), EC 2.7.7.41
   CTP + H+ + 1,2-dihexadec-9-enoyl-sn-glycerol 3-phosphate → CDP-1,2-dihexadec-9-enoylglycerol + Diphosphate  (cytosol)
   Genes: WP_008711724.1 or CLOEV_RS05770 [WP_034442468_1]

39. Phosphatidylglycerol synthase (n-C16:1), EC 2.7.8.5
   CDP-1,2-dihexadec-9-enoylglycerol + Glycerol 3-phosphate → CMP + H+ + Phosphatidylglycerophosphate (dihexadec-9-enoyl, n-C16:1)  (cytosol)
   Genes: pgsA [WP_008712612_1]

40. Phosphatidylserine syntase (n-C16:1), EC 2.7.8.8
   CDP-1,2-dihexadec-9-enoylglycerol + L-Serine → CMP + H+ + Phosphatidylserine (dihexadec-9-enoyl, n-C16:1)  (cytosol)
   Genes: pssA [WP_008711052_1]

41. Phosphatidylserine decarboxylase (n-C16:1), EC 4.1.1.65
   H+ + Phosphatidylserine (dihexadec-9-enoyl, n-C16:1) → CO2 + Phosphatidylethanolamine (dihexadec-9enoyl, n-C16:1)  (cytosol)
   Genes: CLOEV_RS05085 [WP_034442313_1]

42. Acyl-(acyl carrier protein):phosphate acyltransferase (C18:0)
   H+ + Octadecanoyl-ACP (n-C18:0ACP) + Phosphate → Acyl carrier protein + Octadecanoyl-phosphate (n-C18:0)  (cytosol)
   Genes: plsX [WP_034442436_1]

43. Acyl-phosphate:glycerol-3-phosphate acyltransferase (C18:0)
   Glycerol 3-phosphate + Octadecanoyl-phosphate (n-C18:0) → 1-octadecanoyl-sn-glycerol 3-phosphate + H+ + Phosphate  (cytosol)
   Genes: plsY [WP_008712613_1]

44. 1-octadecanoyl-sn-glycerol 3-phosphate O-acyltransferase (n-C18:0), EC 2.3.1.51
   1-octadecanoyl-sn-glycerol 3-phosphate + Octadecanoyl-ACP (n-C18:0ACP) → Acyl carrier protein + 1,2-dioctadecanoyl-sn-glycerol 3-phosphate  (cytosol)
   Genes: WP_083829571.1

45. CDP-diacylglycerol synthetase (n-C18:0), EC 2.7.7.41
   CTP + H+ + 1,2-dioctadecanoyl-sn-glycerol 3-phosphate → CDP-1,2-dioctadecanoylglycerol + Diphosphate  (cytosol)
   Genes: WP_008711724.1 or CLOEV_RS05770 [WP_034442468_1]

46. Phosphatidylglycerol synthase (n-C18:0), EC 2.7.8.5
   CDP-1,2-dioctadecanoylglycerol + Glycerol 3-phosphate → CMP + H+ + Phosphatidylglycerophosphate (dioctadecanoyl, n-C18:0)  (cytosol)
   Genes: pgsA [WP_008712612_1]

47. Phosphatidylserine syntase (n-C18:0), EC 2.7.8.8
   CDP-1,2-dioctadecanoylglycerol + L-Serine → CMP + H+ + Phosphatidylserine (dioctadecanoyl, n-C18:0)  (cytosol)
   Genes: pssA [WP_008711052_1]

48. Phosphatidylserine decarboxylase (n-C18:0), EC 4.1.1.65
   H+ + Phosphatidylserine (dioctadecanoyl, n-C18:0) → CO2 + Phosphatidylethanolamine (dioctadecanoyl, n-C18:0)  (cytosol)
   Genes: CLOEV_RS05085 [WP_034442313_1]

49. Acyl-(acyl carrier protein):phosphate acyltransferase (C18:1)
   H+ + Cis-octadec-11-enoyl-[acyl-carrier protein] (n-C18:1) + Phosphate → Acyl carrier protein + Octadecanoyl-phosphate (n-C18:1)  (cytosol)
   Genes: plsX [WP_034442436_1]

50. Acyl-phosphate:glycerol-3-phosphate acyltransferase (C18:1)
   Glycerol 3-phosphate + Octadecanoyl-phosphate (n-C18:1) → 1-octadec-11-enoyl-sn-glycerol 3-phosphate + H+ + Phosphate  (cytosol)
   Genes: plsY [WP_008712613_1]

51. 1-octadec-7-enoyl-sn-glycerol 3-phosphate O-acyltransferase (n-C18:1), EC 2.3.1.51
   1-octadec-11-enoyl-sn-glycerol 3-phosphate + Cis-octadec-11-enoyl-[acyl-carrier protein] (n-C18:1) → Acyl carrier protein + 1,2-dioctadec-11-enoyl-sn-glycerol 3-phosphate  (cytosol)
   Genes: WP_083829571.1

52. CDP-diacylglycerol synthetase (n-C18:1), EC 2.7.7.41
   CTP + H+ + 1,2-dioctadec-11-enoyl-sn-glycerol 3-phosphate → CDP-1,2-dioctadec-11-enoylglycerol + Diphosphate  (cytosol)
   Genes: WP_008711724.1 or CLOEV_RS05770 [WP_034442468_1]

53. Phosphatidylglycerol synthase (n-C18:1), EC 2.7.8.5
   CDP-1,2-dioctadec-11-enoylglycerol + Glycerol 3-phosphate → CMP + H+ + Phosphatidylglycerophosphate (dioctadec-11-enoyl, n-C18:1)  (cytosol)
   Genes: pgsA [WP_008712612_1]

54. Phosphatidylserine syntase (n-C18:1), EC 2.7.8.8
   CDP-1,2-dioctadec-11-enoylglycerol + L-Serine → CMP + H+ + Phosphatidylserine (dioctadec-11-enoyl, n-C18:1)  (cytosol)
   Genes: pssA [WP_008711052_1]

55. Phosphatidylserine decarboxylase (n-C18:1), EC 4.1.1.65
   H+ + Phosphatidylserine (dioctadec-11-enoyl, n-C18:1) → CO2 + Phosphatidylethanolamine (dioctadec-11-enoyl, n-C18:1)  (cytosol)
   Genes: CLOEV_RS05085 [WP_034442313_1]

56. Aldose reductase (acetol)
   Acetol + H+ + NADH → (R)-Propane-1,2-diol + NAD+  (cytosol)
   Genes: CLOEV_RS03690 [WP_008710624_1]

57. Lysophospholipase L2 (2-acylglycerophosphoethanolamine, n-C14:0)
   2-Acyl-sn-glycero-3-phosphoethanolamine (n-C14:0) + H2O → Sn-Glycero-3-phosphoethanolamine + H+ + Tetradecanoate (n-C14:0)  (cytosol)

58. Glycerophosphodiester phosphodiesterase (Glycerophosphoethanolamine), EC 3.1.4.46
   Sn-Glycero-3-phosphoethanolamine + H2O → Ethanolamine + Glycerol 3-phosphate + H+  (cytosol)

59. Glycerol-3-phosphate acyltransferase (C12:0), EC 2.3.1.15
   Dodecanoyl-ACP (n-C12:0ACP) + Glycerol 3-phosphate → 1-dodecanoyl-sn-glycerol 3-phosphate + Acyl carrier protein  (cytosol)
   Genes: plsX [WP_034442436_1]

60. Glycerol-3-phosphate acyltransferase (C14:0), EC 2.3.1.15
   Glycerol 3-phosphate + Myristoyl-ACP (n-C14:0ACP) → 1-tetradecanoyl-sn-glycerol 3-phosphate + Acyl carrier protein  (cytosol)
   Genes: plsX [WP_034442436_1]

61. Glycerol-3-phosphate acyltransferase (C16:0), EC 2.3.1.15
   Glycerol 3-phosphate + Palmitoyl-ACP (n-C16:0ACP) → 1-hexadecanoyl-sn-glycerol 3-phosphate + Acyl carrier protein  (cytosol)
   Genes: plsX [WP_034442436_1]

62. Glycerol-3-phosphate acyltransferase (C16:1), EC 2.3.1.15
   Glycerol 3-phosphate + Cis-hexadec-9-enoyl-[acyl-carrier protein] (n-C16:1) → 1-hexadec-9-enoyl-sn-glycerol 3-phosphate + Acyl carrier protein  (cytosol)
   Genes: plsX [WP_034442436_1]

63. Glycerol-3-phosphate acyltransferase (C18:0), EC 2.3.1.15
   Glycerol 3-phosphate + Octadecanoyl-ACP (n-C18:0ACP) → 1-octadecanoyl-sn-glycerol 3-phosphate + Acyl carrier protein  (cytosol)
   Genes: plsX [WP_034442436_1]

64. Glycerol-3-phosphate acyltransferase (C18:1), EC 2.3.1.15
   Glycerol 3-phosphate + Cis-octadec-11-enoyl-[acyl-carrier protein] (n-C18:1) → 1-octadec-11-enoyl-sn-glycerol 3-phosphate + Acyl carrier protein  (cytosol)
   Genes: plsX [WP_034442436_1]

65. Glycerol-3-phosphate dehydrogenase (NAD), EC 1.1.1.94
   Glycerol 3-phosphate + NAD+ ⇌ Dihydroxyacetone phosphate + H+ + NADH  (cytosol)
   Genes: WP_051484900.1

66. 2-acyl-glycerophospho-ethanolamine acyltransferase (n-C14:0)
   2-Acyl-sn-glycero-3-phosphoethanolamine (n-C14:0) + ATP + Tetradecanoate (n-C14:0) → AMP + Phosphatidylethanolamine (ditetradecanoyl, n-C14:0) + Diphosphate  (cytosol)
   Genes: CLOEV_RS01385 [WP_008708929_1] or WP_084482166.1

67. 2-acyl-glycerophospho-glycerol acyltransferase (n-C14:0)
   2-Acyl-sn-glycero-3-phosphoglycerol (n-C14:0) + ATP + Tetradecanoate (n-C14:0) → AMP + Phosphatidylglycerol (ditetradecanoyl, n-C14:0) + Diphosphate  (cytosol)
   Genes: CLOEV_RS01385 [WP_008708929_1] or WP_084482166.1

68. Lysophospholipase L2 (2-acylglycerophosphoethanolamine, n-C14:1)
   2-Acyl-sn-glycero-3-phosphoethanolamine (n-C14:1) + H2O → Sn-Glycero-3-phosphoethanolamine + H+ + Tetradecenoate (n-C14:1)  (cytosol)

69. 2-acyl-glycerophospho-ethanolamine acyltransferase (n-C14:1)
   2-Acyl-sn-glycero-3-phosphoethanolamine (n-C14:1) + ATP + Tetradecenoate (n-C14:1) → AMP + Phosphatidylethanolamine (ditetradec-7-enoyl, n-C14:1) + Diphosphate  (cytosol)
   Genes: CLOEV_RS01385 [WP_008708929_1] or WP_084482166.1

70. 2-acyl-glycerophospho-glycerol acyltransferase (n-C14:1)
   2-Acyl-sn-glycero-3-phosphoglycerol (n-C14:1) + ATP + Tetradecenoate (n-C14:1) → AMP + Phosphatidylglycerol (ditetradec-7-enoyl, n-C14:1) + Diphosphate  (cytosol)
   Genes: CLOEV_RS01385 [WP_008708929_1] or WP_084482166.1

71. Lysophospholipase L2 (2-acylglycerophosphoethanolamine, n-C16:1)
   2-Acyl-sn-glycero-3-phosphoethanolamine (n-C16:1) + H2O → Sn-Glycero-3-phosphoethanolamine + H+ + Hexadecenoate (n-C16:1)  (cytosol)

72. 2-acyl-glycerophospho-ethanolamine acyltransferase (n-C16:1)
   2-Acyl-sn-glycero-3-phosphoethanolamine (n-C16:1) + ATP + Hexadecenoate (n-C16:1) → AMP + Phosphatidylethanolamine (dihexadec-9enoyl, n-C16:1) + Diphosphate  (cytosol)
   Genes: CLOEV_RS01385 [WP_008708929_1] or WP_084482166.1

73. 2-acyl-glycerophospho-glycerol acyltransferase (n-C16:1)
   2-Acyl-sn-glycero-3-phosphoglycerol (n-C16:1) + ATP + Hexadecenoate (n-C16:1) → AMP + Phosphatidylglycerol (dihexadec-9-enoyl, n-C16:1) + Diphosphate  (cytosol)
   Genes: CLOEV_RS01385 [WP_008708929_1] or WP_084482166.1

74. Lysophospholipase L2 (2-acylglycerophosphoethanolamine, n-C18:1)
   2-Acyl-sn-glycero-3-phosphoethanolamine (n-C18:1) + H2O → Sn-Glycero-3-phosphoethanolamine + H+ + Octadecenoate (n-C18:1)  (cytosol)

75. 2-acyl-glycerophospho-ethanolamine acyltransferase (n-C18:1)
   2-Acyl-sn-glycero-3-phosphoethanolamine (n-C18:1) + ATP + Octadecenoate (n-C18:1) → AMP + Phosphatidylethanolamine (dioctadec-11-enoyl, n-C18:1) + Diphosphate  (cytosol)
   Genes: CLOEV_RS01385 [WP_008708929_1] or WP_084482166.1

76. 2-acyl-glycerophospho-glycerol acyltransferase (n-C18:1)
   2-Acyl-sn-glycero-3-phosphoglycerol (n-C18:1) + ATP + Octadecenoate (n-C18:1) → AMP + Phosphatidylglycerol (dioctadec-11-enoyl, n-C18:1) + Diphosphate  (cytosol)
   Genes: CLOEV_RS01385 [WP_008708929_1] or WP_084482166.1

77. Phosphatidylglycerol phosphate phosphatase (periplasm, n-C14:0), EC 3.1.3.27
   H2O + Phosphatidylglycerophosphate (didodecanoyl, n-C12:0) → Phosphatidylglycerol (didodecanoyl, n-C12:0) + Phosphate  (periplasm)
   Genes: CLOEV_RS04340 [WP_008710855_1]

78. Phospholipase A1 (phosphatidylglycerol, n-C12:0) (periplasm)
   H2O + Phosphatidylglycerol (didodecanoyl, n-C12:0) → 2-Acyl-sn-glycero-3-phosphoglycerol (n-C12:0) + Dodecanoate (n-C12:0) + H+  (periplasm)

79. Phospholipase A2 (phosphatidylglycerol, n-C12:0) (periplasm)
   H2O + Phosphatidylglycerol (didodecanoyl, n-C12:0) → 1-Acyl-sn-glycero-3-phosphoglycerol (n-C12:0) + Dodecanoate (n-C12:0) + H+  (periplasm)

80. Lysophospholipase L1 (2-acylglycerophosphoglycerol, n-C12:0) (periplasm)
   1-Acyl-sn-glycero-3-phosphoglycerol (n-C12:0) + H2O → Dodecanoate (n-C12:0) + Glycerophosphoglycerol + H+  (periplasm)
   Genes: CLOEV_RS15860 [WP_051484907_1]

81. Glycerophosphodiester phosphodiesterase (Glycerophosphoglycerol), EC 3.1.4.46
   Glycerophosphoglycerol + H2O → Glycerol + Glycerol 3-phosphate + H+  (periplasm)

82. Cardiolipin synthase (periplasmic, n-C14:1)
   2 Phosphatidylglycerol (ditetradec-7-enoyl, n-C14:1) ⇌ Cardiolipin (tetratetradec-7-enoyl, n-C14:1) + Glycerol  (periplasm)

83. Cardiolipin hydrolase (periplasm, n-C14:1)
   Cardiolipin (tetratetradec-7-enoyl, n-C14:1) + H2O → H+ + 1,2-ditetradec-7-enoyl-sn-glycerol 3-phosphate + Phosphatidylglycerol (ditetradec-7-enoyl, n-C14:1)  (periplasm)

84. Phospholipase A2 (phosphatidate, n-C14:1) (periplasm), EC 3.1.1.4
   H2O + 1,2-ditetradec-7-enoyl-sn-glycerol 3-phosphate → 1-tetradec-7-enoyl-sn-glycerol 3-phosphate + H+ + Tetradecenoate (n-C14:1)  (periplasm)

85. Lysophospholipase L1 (2-acylglycerophosphotidate, n-C14:1) (periplasm), EC 3.1.1.5
   1-tetradec-7-enoyl-sn-glycerol 3-phosphate + H2O → Glycerol 3-phosphate + H+ + Tetradecenoate (n-C14:1)  (periplasm)
   Genes: CLOEV_RS15860 [WP_051484907_1]

86. Phospholipase A1 (phosphatidylglycerol, n-C14:1) (periplasm)
   H2O + Phosphatidylglycerol (ditetradec-7-enoyl, n-C14:1) → 2-Acyl-sn-glycero-3-phosphoglycerol (n-C14:1) + H+ + Tetradecenoate (n-C14:1)  (periplasm)

87. Cardiolipin synthase (periplasmic, n-C16:1)
   2 Phosphatidylglycerol (dihexadec-9-enoyl, n-C16:1) ⇌ Cardiolipin (tetrahexadec-9-enoyl, n-C16:1) + Glycerol  (periplasm)

88. Cardiolipin hydrolase (periplasm, n-C16:1)
   Cardiolipin (tetrahexadec-9-enoyl, n-C16:1) + H2O → H+ + 1,2-dihexadec-9-enoyl-sn-glycerol 3-phosphate + Phosphatidylglycerol (dihexadec-9-enoyl, n-C16:1)  (periplasm)

89. Phospholipase A2 (phosphatidate, n-C16:1) (periplasm)
   H2O + 1,2-dihexadec-9-enoyl-sn-glycerol 3-phosphate → 1-hexadec-9-enoyl-sn-glycerol 3-phosphate + H+ + Hexadecenoate (n-C16:1)  (periplasm)

90. Lysophospholipase L1 (2-acylglycerophosphotidate, n-C16:1) (periplasm)
   1-hexadec-9-enoyl-sn-glycerol 3-phosphate + H2O → Glycerol 3-phosphate + H+ + Hexadecenoate (n-C16:1)  (periplasm)
   Genes: CLOEV_RS15860 [WP_051484907_1]

91. Phospholipase A1 (phosphatidylglycerol, n-C16:1) (periplasm)
   H2O + Phosphatidylglycerol (dihexadec-9-enoyl, n-C16:1) → 2-Acyl-sn-glycero-3-phosphoglycerol (n-C16:1) + H+ + Hexadecenoate (n-C16:1)  (periplasm)

92. Phosphatidylglycerol phosphate phosphatase (periplasm, n-C14:0)
   H2O + Phosphatidylglycerophosphate (ditetradecanoyl, n-C14:0) → Phosphatidylglycerol (ditetradecanoyl, n-C14:0) + Phosphate  (periplasm)
   Genes: CLOEV_RS04340 [WP_008710855_1]

93. Phospholipase A1 (phosphatidylglycerol, n-C14:0) (periplasm)
   H2O + Phosphatidylglycerol (ditetradecanoyl, n-C14:0) → 2-Acyl-sn-glycero-3-phosphoglycerol (n-C14:0) + H+ + Tetradecanoate (n-C14:0)  (periplasm)

94. Phospholipase A2 (phosphatidylglycerol, n-C14:0) (periplasm)
   H2O + Phosphatidylglycerol (ditetradecanoyl, n-C14:0) → 1-Acyl-sn-glycero-3-phosphoglycerol (n-C14:0) + H+ + Tetradecanoate (n-C14:0)  (periplasm)

95. Lysophospholipase L1 (2-acylglycerophosphoglycerol, n-C14:0) (periplasm)
   1-Acyl-sn-glycero-3-phosphoglycerol (n-C14:0) + H2O → Glycerophosphoglycerol + H+ + Tetradecanoate (n-C14:0)  (periplasm)
   Genes: CLOEV_RS15860 [WP_051484907_1]

96. Phosphatidylglycerol phosphate phosphatase (periplasm, n-C14:1)
   H2O + Phosphatidylglycerophosphate (ditetradec-7-enoyl, n-C14:1) → Phosphatidylglycerol (ditetradec-7-enoyl, n-C14:1) + Phosphate  (periplasm)
   Genes: CLOEV_RS04340 [WP_008710855_1]

97. Phosphatidylglycerol phosphate phosphatase (periplasm, n-C16:0), EC 3.1.3.27
   H2O + Phosphatidylglycerophosphate (dihexadecanoyl, n-C16:0) → Phosphatidylglycerol (dihexadecanoyl, n-C16:0) + Phosphate  (periplasm)
   Genes: CLOEV_RS04340 [WP_008710855_1]

98. Phospholipase A1 (phosphatidylglycerol, n-C16:0) (periplasm)
   H2O + Phosphatidylglycerol (dihexadecanoyl, n-C16:0) → 2-Acyl-sn-glycero-3-phosphoglycerol (n-C16:0) + H+ + Hexadecanoate (n-C16:0)  (periplasm)

99. Phospholipase A2 (phosphatidylglycerol, n-C16:0) (periplasm)
   H2O + Phosphatidylglycerol (dihexadecanoyl, n-C16:0) → 1-Acyl-sn-glycero-3-phosphoglycerol (n-C16:0) + H+ + Hexadecanoate (n-C16:0)  (periplasm)

100. Lysophospholipase L1 (2-acylglycerophosphoglycerol, n-C16:0) (periplasm)
   1-Acyl-sn-glycero-3-phosphoglycerol (n-C16:0) + H2O → Glycerophosphoglycerol + H+ + Hexadecanoate (n-C16:0)  (periplasm)
   Genes: CLOEV_RS15860 [WP_051484907_1]

101. Phosphatidylglycerol phosphate phosphatase (periplasm, n-C16:1), EC 3.1.3.27
   H2O + Phosphatidylglycerophosphate (dihexadec-9-enoyl, n-C16:1) → Phosphatidylglycerol (dihexadec-9-enoyl, n-C16:1) + Phosphate  (periplasm)
   Genes: CLOEV_RS04340 [WP_008710855_1]

102. Phosphatidylglycerol phosphate phosphatase (periplasm, n-C18:0), EC 3.1.3.27
   H2O + Phosphatidylglycerophosphate (dioctadecanoyl, n-C18:0) → Phosphatidylglycerol (dioctadecanoyl, n-C18:0) + Phosphate  (periplasm)
   Genes: CLOEV_RS04340 [WP_008710855_1]

103. Phospholipase A1 (phosphatidylglycerol, n-C18:0) (periplasm)
   H2O + Phosphatidylglycerol (dioctadecanoyl, n-C18:0) → 2-Acyl-sn-glycero-3-phosphoglycerol (n-C18:0) + H+ + Octadecanoate (n-C18:0)  (periplasm)

104. Phospholipase A2 (phosphatidylglycerol, n-C18:0) (periplasm)
   H2O + Phosphatidylglycerol (dioctadecanoyl, n-C18:0) → 1-Acyl-sn-glycero-3-phosphoglycerol (n-C18:0) + H+ + Octadecanoate (n-C18:0)  (periplasm)

105. Lysophospholipase L1 (2-acylglycerophosphoglycerol, n-C18:0) (periplasm)
   1-Acyl-sn-glycero-3-phosphoglycerol (n-C18:0) + H2O → Glycerophosphoglycerol + H+ + Octadecanoate (n-C18:0)  (periplasm)
   Genes: CLOEV_RS15860 [WP_051484907_1]

106. Phosphatidylglycerol phosphate phosphatase (periplasm, n-C18:1), EC 3.1.3.27
   H2O + Phosphatidylglycerophosphate (dioctadec-11-enoyl, n-C18:1) → Phosphatidylglycerol (dioctadec-11-enoyl, n-C18:1) + Phosphate  (periplasm)
   Genes: CLOEV_RS04340 [WP_008710855_1]

107. Phospholipase A1 (phosphatidylglycerol, n-C18:1) (periplasm)
   H2O + Phosphatidylglycerol (dioctadec-11-enoyl, n-C18:1) → 2-Acyl-sn-glycero-3-phosphoglycerol (n-C18:1) + H+ + Octadecenoate (n-C18:1)  (periplasm)

108. Phospholipase A2 (phosphatidylglycerol, n-C18:1) (periplasm)
   H2O + Phosphatidylglycerol (dioctadec-11-enoyl, n-C18:1) → 1-Acyl-sn-glycero-3-phosphoglycerol (n-C18:1) + H+ + Octadecenoate (n-C18:1)  (periplasm)

109. Lysophospholipase L1 (2-acylglycerophosphoglycerol, n-C18:1) (periplasm)
   1-Acyl-sn-glycero-3-phosphoglycerol (n-C18:1) + H2O → Glycerophosphoglycerol + H+ + Octadecenoate (n-C18:1)  (periplasm)
   Genes: CLOEV_RS15860 [WP_051484907_1]

110. Phospholipase A1 (phosphatidylethanolamine, n-C12:0) (periplasm)
   H2O + Phosphatidylethanolamine (didodecanoyl, n-C12:0) → 2-Acyl-sn-glycero-3-phosphoethanolamine (n-C12:0) + Dodecanoate (n-C12:0) + H+  (periplasm)

111. Phospholipase A1 (phosphatidylethanolamine, n-C14:0) (periplasm)
   H2O + Phosphatidylethanolamine (ditetradecanoyl, n-C14:0) → 2-Acyl-sn-glycero-3-phosphoethanolamine (n-C14:0) + H+ + Tetradecanoate (n-C14:0)  (periplasm)

112. Phospholipase A1 (phosphatidylethanolamine, n-C14:1) (periplasm)
   H2O + Phosphatidylethanolamine (ditetradec-7-enoyl, n-C14:1) → 2-Acyl-sn-glycero-3-phosphoethanolamine (n-C14:1) + H+ + Tetradecenoate (n-C14:1)  (periplasm)

113. Phospholipase A1 (phosphatidylethanolamine, n-C16:1) (periplasm)
   H2O + Phosphatidylethanolamine (dihexadec-9enoyl, n-C16:1) → 2-Acyl-sn-glycero-3-phosphoethanolamine (n-C16:1) + H+ + Hexadecenoate (n-C16:1)  (periplasm)

114. Phospholipase A1 (phosphatidylethanolamine, n-C18:1) (periplasm)
   H2O + Phosphatidylethanolamine (dioctadec-11-enoyl, n-C18:1) → 2-Acyl-sn-glycero-3-phosphoethanolamine (n-C18:1) + H+ + Octadecenoate (n-C18:1)  (periplasm)

115. Phospholipase A2 (phosphatidate, n-C12:0) (periplasm), EC 3.1.1.4
   H2O + 1,2-didodecanoyl-sn-glycerol 3-phosphate → 1-dodecanoyl-sn-glycerol 3-phosphate + Dodecanoate (n-C12:0) + H+  (periplasm)

116. Lysophospholipase L1 (2-acylglycerophosphotidate, n-C12:0) (periplasm), EC 3.1.1.5
   1-dodecanoyl-sn-glycerol 3-phosphate + H2O → Dodecanoate (n-C12:0) + Glycerol 3-phosphate + H+  (periplasm)
   Genes: CLOEV_RS15860 [WP_051484907_1]

117. Phospholipase A2 (phosphatidate, n-C14:0) (periplasm), EC 3.1.1.4
   H2O + 1,2-ditetradecanoyl-sn-glycerol 3-phosphate → 1-tetradecanoyl-sn-glycerol 3-phosphate + H+ + Tetradecanoate (n-C14:0)  (periplasm)

118. Lysophospholipase L1 (2-acylglycerophosphotidate, n-C14:0) (periplasm), EC 3.1.1.5
   1-tetradecanoyl-sn-glycerol 3-phosphate + H2O → Glycerol 3-phosphate + H+ + Tetradecanoate (n-C14:0)  (periplasm)
   Genes: CLOEV_RS15860 [WP_051484907_1]

119. Phospholipase A2 (phosphatidate, n-C16:0) (periplasm), EC 3.1.1.4
   H2O + 1,2-dihexadecanoyl-sn-glycerol 3-phosphate → 1-hexadecanoyl-sn-glycerol 3-phosphate + H+ + Hexadecanoate (n-C16:0)  (periplasm)

120. Lysophospholipase L1 (2-acylglycerophosphotidate, n-C16:0) (periplasm), EC 3.1.1.5
   1-hexadecanoyl-sn-glycerol 3-phosphate + H2O → Glycerol 3-phosphate + H+ + Hexadecanoate (n-C16:0)  (periplasm)
   Genes: CLOEV_RS15860 [WP_051484907_1]

121. Phospholipase A2 (phosphatidate, n-C18:0) (periplasm), EC 3.1.1.4
   H2O + 1,2-dioctadecanoyl-sn-glycerol 3-phosphate → 1-octadecanoyl-sn-glycerol 3-phosphate + H+ + Octadecanoate (n-C18:0)  (periplasm)

122. Lysophospholipase L1 (2-acylglycerophosphotidate, n-C18:0) (periplasm), EC 3.1.1.5
   1-octadecanoyl-sn-glycerol 3-phosphate + H2O → Glycerol 3-phosphate + H+ + Octadecanoate (n-C18:0)  (periplasm)
   Genes: CLOEV_RS15860 [WP_051484907_1]

123. Phospholipase A2 (phosphatidate, n-C18:1) (periplasm)
   H2O + 1,2-dioctadec-11-enoyl-sn-glycerol 3-phosphate → 1-octadec-11-enoyl-sn-glycerol 3-phosphate + H+ + Octadecenoate (n-C18:1)  (periplasm)

124. Lysophospholipase L1 (2-acylglycerophosphotidate, n-C18:1) (periplasm)
   1-octadec-11-enoyl-sn-glycerol 3-phosphate + H2O → Glycerol 3-phosphate + H+ + Octadecenoate (n-C18:1)  (periplasm)
   Genes: CLOEV_RS15860 [WP_051484907_1]

125. Phospholipase A2 (phosphatidylethanolamine, n-C12:0) (periplasm)
   H2O + Phosphatidylethanolamine (didodecanoyl, n-C12:0) → 1-Acyl-sn-glycero-3-phosphoethanolamine (n-C12:0) + Dodecanoate (n-C12:0) + H+  (periplasm)

126. Lysophospholipase L1 (2-acylglycerophosphoethanolamine, n-C12:0) (periplasm)
   1-Acyl-sn-glycero-3-phosphoethanolamine (n-C12:0) + H2O → Dodecanoate (n-C12:0) + Sn-Glycero-3-phosphoethanolamine + H+  (periplasm)
   Genes: CLOEV_RS15860 [WP_051484907_1]

127. Phospholipase A2 (phosphatidylethanolamine, n-C16:0) (periplasm)
   H2O + Phosphatidylethanolamine (dihexadecanoyl, n-C16:0) → 1-Acyl-sn-glycero-3-phosphoethanolamine (n-C16:0) + H+ + Hexadecanoate (n-C16:0)  (periplasm)

128. Lysophospholipase L1 (2-acylglycerophosphoethanolamine, n-C16:0) (periplasm)
   1-Acyl-sn-glycero-3-phosphoethanolamine (n-C16:0) + H2O → Sn-Glycero-3-phosphoethanolamine + H+ + Hexadecanoate (n-C16:0)  (periplasm)
   Genes: CLOEV_RS15860 [WP_051484907_1]

129. Phospholipase A2 (phosphatidylethanolamine, n-C18:0) (periplasm)
   H2O + Phosphatidylethanolamine (dioctadecanoyl, n-C18:0) → 1-Acyl-sn-glycero-3-phosphoethanolamine (n-C18:0) + H+ + Octadecanoate (n-C18:0)  (periplasm)

130. Lysophospholipase L1 (2-acylglycerophosphoethanolamine, n-C18:0) (periplasm)
   1-Acyl-sn-glycero-3-phosphoethanolamine (n-C18:0) + H2O → Sn-Glycero-3-phosphoethanolamine + H+ + Octadecanoate (n-C18:0)  (periplasm)
   Genes: CLOEV_RS15860 [WP_051484907_1]

131. Sulfite reductase
   5 H+ + 3 NADH + Sulfite → 3 H2O + Hydrogen sulfide + 3 NAD+  (cytosol)

Subsystem: Glycerophospholipid metabolism